Path2Models BMID000000142032: Lysine biosynthesis
Organism: Rhodobacter sphaeroides (strain ATCC 17025 / ATH 2.4.3)
18 reactions and 32 genes.
The model assigns no subsystems; reactions are grouped by the KEGG pathway of their KEGG reaction, so a group may be only a fragment of its pathway. Arrows are two-way because the pipeline did not curate directions.

reaction | equation | compartment | EC | gene rule | PMID
MNXR861_i: ATP:L-aspartate 4-phosphotransferase | ATP + L-aspartate(1-) ⇌ 4-phosphonato-L-aspartic acid(2-) + ADP | intracellular | 2.7.2.4 | Rsph17025_0636 or MetaCyc_GHE1_1965_MONOMER | -
MNXR832_i: L-Aspartate-4-semialdehyde:NADP+ oxidoreductase (phosphorylating) | H(+) + 4-phosphonato-L-aspartic acid(2-) + NADPH ⇌ L-aspartate 4-semialdehyde + NADP(+) + phosphate | intracellular | 1.2.1.11 | Rsph17025_0034 or MetaCyc_GHE1_1364_MONOMER | -
MNXR3044_i: L-Homoserine:NAD+ oxidoreductase | H(+) + NADH(2-) + L-aspartate 4-semialdehyde ⇌ L-homoserine zwitterion + NAD(+) | intracellular | 1.1.1.3 | Rsph17025_0834 | -
MNXR3045_i: L-homoserine:NADP+ oxidoreductase | H(+) + L-aspartate 4-semialdehyde + NADPH ⇌ L-homoserine zwitterion + NADP(+) | intracellular | 1.1.1.3 | Rsph17025_0834 or MetaCyc_GHE1_2162_MONOMER | -
MNXR1556_i: 2,3,4,5-Tetrahydrodipicolinate:NADP+ oxidoreductase | H(+) + NADPH + (S)-2,3-dihydrodipicolinate ⇌ (S)-2,3,4,5-tetrahydrodipicolinate(2-) + NADP(+) | intracellular | 1.3.1.26 | Rsph17025_2925 or MetaCyc_GHE1_4252_MONOMER | -
MNXR15595_i: 2,3,4,5-Tetrahydrodipicolinate:NAD+ oxidoreductase | H(+) + NADH(2-) + (S)-2,3-dihydrodipicolinate ⇌ (S)-2,3,4,5-tetrahydrodipicolinate(2-) + NAD(+) | intracellular | 1.3.1.26 | Rsph17025_2925 | -
MNXR4761_i: N6-(L-1,3-Dicarboxypropyl)-L-lysine:NAD+ oxidoreductase (L-lysine-forming) | H2O + L-saccharopine + NAD(+) ⇌ H(+) + NADH(2-) + 2-oxoglutarate + L-lysinium(1+) | intracellular | 1.5.1.7 | Rsph17025_2942 or MetaCyc_GHE1_4269_MONOMER | -
MNXR32377_i: N-Succinyl-L-2,6-diaminoheptanedioate:2-oxoglutarate amino-transferase | L-2-succinylamino-6-oxoheptanedioate(3-) + L-glutamate ⇌ N-(3-carboxylatopropionyl)-LL-2,6-diaminopimelate(2-) + 2-oxoglutarate | intracellular | 2.6.1.17 | Rsph17025_3105 or MetaCyc_GHE1_4226_MONOMER | -
MNXR2925_i: acetyl-CoA:2-oxoglutarate C-acetyltransferase (thioester-hydrolysing, carboxymethyl forming) | H2O + 2-oxoglutarate + acetyl-CoA(4-) ⇌ H(+) + (2R)-homocitrate + CoA | intracellular | 2.3.3.14, 4.1.3.21 | Rsph17025_1258 or MetaCyc_GHE1_2586_MONOMER | -
MNXR3441_i: 2-Hydroxybutane-1,2,4-tricarboxylate hydro-lyase | H2O + but-1-ene-1,2,4-tricarboxylate ⇌ (2R)-homocitrate | intracellular | 4.2.1.114, 4.2.1.36, 4.2.1.79 | Rsph17025_0464 | -
MNXR4792_i: N-Succinyl-LL-2,6-diaminoheptanedioate amidohydrolase | succinate(2-) + (2S,6S)-2,6-diaminopimelic acid dizwitterion ⇌ N-(3-carboxylatopropionyl)-LL-2,6-diaminopimelate(2-) + H2O | intracellular | 3.5.1.18 | Rsph17025_0048 or Rsph17025_2494 or MetaCyc_GHE1_1378_MONOMER or MetaCyc_GHE1_3821_MONOMER | -
MNXR1430_i: meso-2,6-diaminoheptanedioate carboxy-lyase (L-lysine-forming) | H(+) + meso-2,6-diaminopimelic acid dizwitterion ⇌ CO(2) + L-lysinium(1+) | intracellular | 4.1.1.20 | Rsph17025_2448 or MetaCyc_GHE1_3775_MONOMER | -
MNXR5036_i: Succinyl-CoA:2,3,4,5-tetrahydropyridine-2,6-dicarboxylate N-succinyltransferase | H2O + (S)-2,3,4,5-tetrahydrodipicolinate(2-) + succinyl-CoA(5-) ⇌ CoA + L-2-succinylamino-6-oxoheptanedioate(3-) | intracellular | 2.3.1.117 | Rsph17025_0046 | -
MNXR15641_i: R04336 | H(+) + H2O + (S)-2,3,4,5-tetrahydrodipicolinate(2-) ⇌ (S)-2-amino-6-oxopimelate | intracellular | 3.5.99.- | - | -
MNXR61396_i: L-aspartate-4-semialdehyde hydro-lyase [adding pyruvate and cyclizing; (2S,4S)-4-hydroxy-2,3,4,5-tetrahydrodipicolinate-forming] | pyruvate + L-aspartate 4-semialdehyde ⇌ H(+) + H2O + (4S)-4-hydroxy-2,3,4,5-tetrahydro-(2S)-dipicolinate | intracellular | 4.3.3.-, 4.3.3.7 | Rsph17025_0124 or Rsph17025_2042 or MetaCyc_GHE1_3369_MONOMER or MetaCyc_GHE1_1454_MONOMER | -
MNXR5251_i: UDP-N-acetylmuramoyl-L-alanyl-D-glutamyl-meso-2,6-diaminoheptanedioate:D-alanyl-D-alanine ligase(ADP-forming) | H(+) + UDP-N-acetylmuramoyl-L-alanyl-D-glutamyl-6-carboxy-L-lysyl-D-alanyl-D-alanine + ADP + phosphate ⇌ UDP-N-acetylmuramoyl-L-alanyl-D-gamma-glutamyl-meso-2,6-diaminoheptanedioate(4-) + ATP + D-alanyl-D-alanine | intracellular | 6.3.2.10, 6.3.2.15 | Rsph17025_0687 or MetaCyc_GHE1_2016_MONOMER | -
MNXR5186_i: UDP-N-acetylmuramoyl-L-alanyl-D-glutamate:(L)-meso-2,6-diaminoheptanedioate gamma-ligase (ADP-forming) | H(+) + UDP-N-acetylmuramoyl-L-alanyl-D-gamma-glutamyl-meso-2,6-diaminoheptanedioate(4-) + ADP + phosphate ⇌ ATP + meso-2,6-diaminopimelic acid dizwitterion + UDP-N-acetylmuramoyl-L-alanyl-D-glutamate(4-) | intracellular | 6.3.2.13 | Rsph17025_0686 or MetaCyc_GHE1_2015_MONOMER | -
MNXR1432_i: LL-2,6-Diaminoheptanedioate 2-epimerase | (2S,6S)-2,6-diaminopimelic acid dizwitterion ⇌ meso-2,6-diaminopimelic acid dizwitterion | intracellular | 5.1.1.7 | Rsph17025_2979 or MetaCyc_GHE1_4306_MONOMER | -